One subsystem of Gut microbiome atlas model msp_0227, a genome-scale metabolic model of [Eubacterium] sp. 36 13 & CAG:86 & RUG185 (metagenomic species pangenome msp_0227): 161 reactions.
The model file names no subsystems; reactions are grouped by the subsystem or pathway that their identifiers have in BiGG, VMH, KEGG or MetaCyc, so a group may be only a fragment of its pathway.

reaction | equation | compartment | EC | gene rule | PMID
t_Cl | Cl- [boundary] <=> Cl- [cytosol] | several | - | - | -
t_Sulfate | Sulfate [boundary] <=> Sulfate [cytosol] | several | - | - | -
t_Cu2+ | Cu2+ [boundary] <=> Cu2+ [cytosol] | several | - | - | -
t_Mg | Mg [boundary] <=> Mg [cytosol] | several | - | - | -
t_Ca2+ | Ca2+ [boundary] <=> Ca2+ [cytosol] | several | - | - | -
t_NH3 | NH3 [boundary] <=> NH3 [cytosol] | several | - | - | -
t_H2O | H2O [boundary] <=> H2O [cytosol] | several | - | - | -
t_Biomass | Biomass [boundary] <=> Biomass [cytosol] | several | - | - | -
t_D-Lactate | D-Lactate [boundary] <=> D-Lactate [cytosol] | several | - | - | -
t_Ethanol | Ethanol [boundary] <=> Ethanol [cytosol] | several | - | - | -
t_Formate | Formate [boundary] <=> Formate [cytosol] | several | - | - | -
t_H2 | H2 [boundary] <=> H2 [cytosol] | several | - | - | -
t_L-Lactate | L-Lactate [boundary] <=> L-Lactate [cytosol] | several | - | - | -
t_Nitrite | Nitrite [boundary] <=> Nitrite [cytosol] | several | - | - | -
t_Phosphate | Phosphate [boundary] <=> Phosphate [cytosol] | several | - | - | -
t_Propionate | Propionate [boundary] <=> Propionate [cytosol] | several | - | - | -
t_O2 | O2 [boundary] <=> O2 [cytosol] | several | - | - | -
t_D-Glucose | D-Glucose [boundary] <=> D-Glucose [cytosol] | several | - | - | -
t_CO2 | CO2 [boundary] <=> CO2 [cytosol] | several | - | - | -
t_Acetate | Acetate [boundary] <=> Acetate [cytosol] | several | - | - | -
t_Succinate | Succinate [boundary] <=> Succinate [cytosol] | several | - | - | -
t_(S,S)-2,3-Butanediol | (S,S)-2,3-Butanediol [boundary] <=> (S,S)-2,3-Butanediol [cytosol] | several | - | - | -
t_H2S | H2S [boundary] <=> H2S [cytosol] | several | - | - | -
t_Fe2 | Fe2+ [boundary] <=> Fe2+ [cytosol] | several | - | - | -
t_fe3 | fe3 [boundary] <=> fe3 [cytosol] | several | - | - | -
t_Acetaldehyde | Acetaldehyde [boundary] <=> Acetaldehyde [cytosol] | several | - | - | -
t_Adenosine | Adenosine [boundary] <=> Adenosine [cytosol] | several | - | - | -
t_AMP | AMP [boundary] <=> AMP [cytosol] | several | - | - | -
t_Amylotriose | Amylotriose [boundary] <=> Amylotriose [cytosol] | several | - | - | -
t_BIOT | BIOT [boundary] <=> BIOT [cytosol] | several | - | - | -
t_Choline | Choline [boundary] <=> Choline [cytosol] | several | - | - | -
t_Cytidine | Cytidine [boundary] <=> Cytidine [cytosol] | several | - | - | -
t_Cytosine | Cytosine [boundary] <=> Cytosine [cytosol] | several | - | - | -
t_DAlanine | D-Alanine [boundary] <=> D-Alanine [cytosol] | several | - | - | -
t_Deoxyadenosine | Deoxyadenosine [boundary] <=> Deoxyadenosine [cytosol] | several | - | - | -
t_Deoxycytidine | Deoxycytidine [boundary] <=> Deoxycytidine [cytosol] | several | - | - | -
t_Deoxyguanosine | Deoxyguanosine [boundary] <=> Deoxyguanosine [cytosol] | several | - | - | -
t_Deoxyinosine | Deoxyinosine [boundary] <=> Deoxyinosine [cytosol] | several | - | - | -
t_Deoxyuridine | Deoxyuridine [boundary] <=> Deoxyuridine [cytosol] | several | - | - | -
t_DRibose | D-Ribose [boundary] <=> D-Ribose [cytosol] | several | - | - | -
t_Glycerol | Glycerol [boundary] <=> Glycerol [cytosol] | several | - | - | -
t_GSH | GSH [boundary] <=> GSH [cytosol] | several | - | - | -
t_Guanine | Guanine [boundary] <=> Guanine [cytosol] | several | - | - | -
t_H2S2O3 | H2S2O3 [boundary] <=> H2S2O3 [cytosol] | several | - | - | -
t_Heme | Heme [boundary] <=> Heme [cytosol] | several | - | - | -
t_Homocysteine | Homocysteine [boundary] <=> Homocysteine [cytosol] | several | - | - | -
t_HYXN | HYXN [boundary] <=> HYXN [cytosol] | several | - | - | -
t_Inosine | Inosine [boundary] <=> Inosine [cytosol] | several | - | - | -
t_LACT | LACT [boundary] <=> LACT [cytosol] | several | - | - | -
t_LAlanine | L-Alanine [boundary] <=> L-Alanine [cytosol] | several | - | - | -
t_LArabinose | L-Arabinose [boundary] <=> L-Arabinose [cytosol] | several | - | - | -
t_LArginine | L-Arginine [boundary] <=> L-Arginine [cytosol] | several | - | - | -
t_LAsparagine | L-Asparagine [boundary] <=> L-Asparagine [cytosol] | several | - | - | -
t_LAspartate | L-Aspartate [boundary] <=> L-Aspartate [cytosol] | several | - | - | -
t_LCysteine | L-Cysteine [boundary] <=> L-Cysteine [cytosol] | several | - | - | -
t_LGlutamate | L-Glutamate [boundary] <=> L-Glutamate [cytosol] | several | - | - | -
t_LGlutamine | L-Glutamine [boundary] <=> L-Glutamine [cytosol] | several | - | - | -
t_LHistidine | L-Histidine [boundary] <=> L-Histidine [cytosol] | several | - | - | -
t_LInositol | L-Inositol [boundary] <=> L-Inositol [cytosol] | several | - | - | -
t_LIsoleucine | L-Isoleucine [boundary] <=> L-Isoleucine [cytosol] | several | - | - | -
t_LLeucine | L-Leucine [boundary] <=> L-Leucine [cytosol] | several | - | - | -
t_LLysine | L-Lysine [boundary] <=> L-Lysine [cytosol] | several | - | - | -
t_LMethionine | L-Methionine [boundary] <=> L-Methionine [cytosol] | several | - | - | -
t_LPhenylalanine | L-Phenylalanine [boundary] <=> L-Phenylalanine [cytosol] | several | - | - | -
t_LThreonine | L-Threonine [boundary] <=> L-Threonine [cytosol] | several | - | - | -
t_LTryptophan | L-Tryptophan [boundary] <=> L-Tryptophan [cytosol] | several | - | - | -
t_LTyrosine | L-Tyrosine [boundary] <=> L-Tyrosine [cytosol] | several | - | - | -
t_LValine | L-Valine [boundary] <=> L-Valine [cytosol] | several | - | - | -
t_Maltose | Maltose [boundary] <=> Maltose [cytosol] | several | - | - | -
t_Niacin | Niacin [boundary] <=> Niacin [cytosol] | several | - | - | -
t_Ornithine | Ornithine [boundary] <=> Ornithine [cytosol] | several | - | - | -
t_PPi | PPi [boundary] <=> PPi [cytosol] | several | - | - | -
t_Pyridoxol | Pyridoxol [boundary] <=> Pyridoxol [cytosol] | several | - | - | -
t_XAN | XAN [boundary] <=> XAN [cytosol] | several | - | - | -
t_1,3Propanediol | 1,3-Propanediol [boundary] <=> 1,3-Propanediol [cytosol] | several | - | - | -
t_5Deoxyadenosine | 5'-Deoxyadenosine [boundary] <=> 5'-Deoxyadenosine [cytosol] | several | - | - | -
t_Acetoacetate | Acetoacetate [boundary] <=> Acetoacetate [cytosol] | several | - | - | -
t_Calomide | Calomide [boundary] <=> Calomide [cytosol] | several | - | - | -
t_Carnosine | Carnosine [boundary] <=> Carnosine [cytosol] | several | - | - | -
t_Cbl | Cbl [boundary] <=> Cbl [cytosol] | several | - | - | -
t_Citrate | Citrate [boundary] <=> Citrate [cytosol] | several | - | - | -
t_CysGly | Cys-Gly [boundary] <=> Cys-Gly [cytosol] | several | - | - | -
t_Glycine | Glycine [boundary] <=> Glycine [cytosol] | several | - | - | -
t_Glycolaldehyde | Glycolaldehyde [boundary] <=> Glycolaldehyde [cytosol] | several | - | - | -
t_LProline | L-Proline [boundary] <=> L-Proline [cytosol] | several | - | - | -
t_Maltohexaose | Maltohexaose [boundary] <=> Maltohexaose [cytosol] | several | - | - | -
t_Methanol | Methanol [boundary] <=> Methanol [cytosol] | several | - | - | -
t_NAcetylDglucosamine | N-Acetyl-D-glucosamine [boundary] <=> N-Acetyl-D-glucosamine [cytosol] | several | - | - | -
t_PM | PM [boundary] <=> PM [cytosol] | several | - | - | -
t_Putrescine | Putrescine [boundary] <=> Putrescine [cytosol] | several | - | - | -
t_Pyridoxal | Pyridoxal [boundary] <=> Pyridoxal [cytosol] | several | - | - | -
t_Riboflavin | Riboflavin [boundary] <=> Riboflavin [cytosol] | several | - | - | -
t_Sorbitol | Sorbitol [boundary] <=> Sorbitol [cytosol] | several | - | - | -
t_Spermidine | Spermidine [boundary] <=> Spermidine [cytosol] | several | - | - | -
t_Sucrose | Sucrose [boundary] <=> Sucrose [cytosol] | several | - | - | -
t_Taurine | Taurine [boundary] <=> Taurine [cytosol] | several | - | - | -
t_Thiamin | Thiamin [boundary] <=> Thiamin [cytosol] | several | - | - | -
t_Thymidine | Thymidine [boundary] <=> Thymidine [cytosol] | several | - | - | -
t_Thyminose | Thyminose [boundary] <=> Thyminose [cytosol] | several | - | - | -
t_TRHL | TRHL [boundary] <=> TRHL [cytosol] | several | - | - | -
t_Uracil | Uracil [boundary] <=> Uracil [cytosol] | several | - | - | -
t_Uridine | Uridine [boundary] <=> Uridine [cytosol] | several | - | - | -
t_Mn2+ | Mn2+ [boundary] <=> Mn2+ [cytosol] | several | - | - | -
t_Fumarate | Fumarate [boundary] <=> Fumarate [cytosol] | several | - | - | -
t_Oxidized glutathione | Oxidized glutathione [boundary] <=> Oxidized glutathione [cytosol] | several | - | - | -
t_Adenine | Adenine [boundary] <=> Adenine [cytosol] | several | - | - | -
t_Nicotinamide | Nicotinamide [boundary] <=> Nicotinamide [cytosol] | several | - | - | -
t_4-Hydroxybenzoate | 4-Hydroxybenzoate [boundary] <=> 4-Hydroxybenzoate [cytosol] | several | - | - | -
t_Co2+ | Co2+ [boundary] <=> Co2+ [cytosol] | several | - | - | -
t_D-Glutamate | D-Glutamate [boundary] <=> D-Glutamate [cytosol] | several | - | - | -
t_Nitrate | Nitrate [boundary] <=> Nitrate [cytosol] | several | - | - | -
t_Chorismate | Chorismate [boundary] <=> Chorismate [cytosol] | several | - | - | -
t_Folate | Folate [boundary] <=> Folate [cytosol] | several | - | - | -
t_N-Acetyl-D-mannosamine | N-Acetyl-D-mannosamine [boundary] <=> N-Acetyl-D-mannosamine [cytosol] | several | - | - | -
t_Siroheme | Siroheme [boundary] <=> Siroheme [cytosol] | several | - | - | -
t_Selenate | Selenate [boundary] <=> Selenate [cytosol] | several | - | - | -
t_Menaquinone 7 | Menaquinone 7 [boundary] <=> Menaquinone 7 [cytosol] | several | - | - | -
NADH dehydrogenase (menaquinone-7 & 4 protons) | NADH [cytosol] + 5 H+ [cytosol] + Menaquinone 7 [cytosol] => NAD [cytosol] + mql7 [cytosol] + 4 H+ [extracellularC] | several | 1.6.5.3 | - | -
NADH dehydrogenase (Menaquinone 7 & 2 protons) | NADH [cytosol] + 3 H+ [cytosol] + Menaquinone 7 [cytosol] => NAD [cytosol] + mql7 [cytosol] + 2 H+ [extracellularC] | several | - | - | -
t_2-Demethylmenaquinone 8 | 2-Demethylmenaquinone 8 [boundary] <=> 2-Demethylmenaquinone 8 [cytosol] | several | - | - | -
NADH dehydrogenase (demethylmenaquinone-8 & 3 protons) (periplasm) | NADH [cytosol] + 2-Demethylmenaquinone 8 [cytosol] + H+ [extracellularC] => NAD [cytosol] + 2-Demethylmenaquinol 8 [cytosol] | several | 1.6.5.3 | - | -
NADH dehydrogenase (demethylmenaquinone-8 & 2.8 protons) | NADH [cytosol] + 3.8 H+ [cytosol] + 2-Demethylmenaquinone 8 [cytosol] => NAD [cytosol] + 2-Demethylmenaquinol 8 [cytosol] + 2.8 H+ [extracellularC] | several | 1.6.5.3 | - | -
t_Menaquinone 8 | Menaquinone 8 [boundary] <=> Menaquinone 8 [cytosol] | several | - | - | -
NADH dehydrogenase (menaquinone-8 & 3 protons) (periplasm) | NADH [cytosol] + 4 H+ [cytosol] + Menaquinone 8 [cytosol] => NAD [cytosol] + Menaquinol 8 [cytosol] + 3 H+ [extracellularC] | several | 1.6.5.3 | - | -
NADH dehydrogenase (menaquinone-8 & 2 protons) | NADH [cytosol] + 3 H+ [cytosol] + Menaquinone 8 [cytosol] => NAD [cytosol] + Menaquinol 8 [cytosol] + 2 H+ [extracellularC] | several | 1.6.5.3 | - | -
t_Ubiquinone-8 | Ubiquinone-8 [boundary] <=> Ubiquinone-8 [cytosol] | several | - | - | -
t_2-Oxobutyrate | 2-Oxobutyrate [boundary] <=> 2-Oxobutyrate [cytosol] | several | - | - | -
t_3MOP | 3MOP [boundary] <=> 3MOP [cytosol] | several | - | - | -
t_ABEE | ABEE [boundary] <=> ABEE [cytosol] | several | - | - | -
t_Neu5Ac | Neu5Ac [boundary] <=> Neu5Ac [cytosol] | several | - | - | -
t_Glycerol-3-phosphate | Glycerol-3-phosphate [boundary] <=> Glycerol-3-phosphate [cytosol] | several | - | - | -
t_H+ | H+ [boundary] <=> H+ [cytosol] | several | - | - | -
t_indol | indol [boundary] <=> indol [cytosol] | several | - | - | -
t_Nicotinamide ribonucleotide | Nicotinamide ribonucleotide [boundary] <=> Nicotinamide ribonucleotide [cytosol] | several | - | - | -
t_PAN | PAN [boundary] <=> PAN [cytosol] | several | - | - | -
t_Pyridoxal phosphate | Pyridoxal phosphate [boundary] <=> Pyridoxal phosphate [cytosol] | several | - | - | -
t_Zn2+ | Zn2+ [boundary] <=> Zn2+ [cytosol] | several | - | - | -
t_1,2-Diacyl-sn-glycerol dioctadecanoyl | 1,2-Diacyl-sn-glycerol dioctadecanoyl [boundary] <=> 1,2-Diacyl-sn-glycerol dioctadecanoyl [cytosol] | several | - | - | -
t_meso-2,6-Diaminopimelate | meso-2,6-Diaminopimelate [boundary] <=> meso-2,6-Diaminopimelate [cytosol] | several | - | - | -
t_L-Serine | L-Serine [boundary] <=> L-Serine [cytosol] | several | - | - | -
t_D-Fructose | D-Fructose [boundary] <=> D-Fructose [cytosol] | several | - | - | -
t_D-Mannose | D-Mannose [boundary] <=> D-Mannose [cytosol] | several | - | - | -
t_beta D-Galactose | beta D-Galactose [boundary] <=> beta D-Galactose [cytosol] | several | - | - | -
t_L-Fucose | L-Fucose [boundary] <=> L-Fucose [cytosol] | several | - | - | -
t_Arabinan | Arabinan [boundary] <=> Arabinan [cytosol] | several | - | - | -
t_Starch | Starch [boundary] <=> Starch [cytosol] | several | - | - | -
t_octanoate | octanoate [boundary] <=> octanoate [cytosol] | several | - | - | -
t_Melibiose | Melibiose [boundary] <=> Melibiose [cytosol] | several | - | - | -
t_Linolenate | Linolenate [boundary] <=> Linolenate [cytosol] | several | - | - | -
t_Amylose | Amylose [boundary] <=> Amylose [cytosol] | several | - | - | -
t_Linoleate | Linoleate [boundary] <=> Linoleate [cytosol] | several | - | - | -
t_Raffinose_Melitose | Melitose [boundary] <=> Melitose [cytosol] | several | - | - | -
t_Isovaleric_acid | Isovaleric acid [boundary] <=> Isovaleric acid [cytosol] | several | - | - | -
t_H2O2 | H2O2 [boundary] <=> H2O2 [cytosol] | several | - | - | -
t_Nitric_oxide | NO [boundary] <=> NO [cytosol] | several | - | - | -
NADH dehydrogenase (ubiquinone-8 & 3 protons) (periplasm) | NADH [cytosol] + 4 H+ [cytosol] + Ubiquinone-8 [cytosol] => NAD [cytosol] + Ubiquinol-8 [cytosol] + 3 H+ [extracellularC] | several | 1.6.5.3 | - | -
NADH:ubiquinone oxidoreductase | QH2 [cytosol] => Q [cytosol] + 2 H+ [extracellularC] | several | 1.6.5.3, 1.6.99.3 | - | -
NADH dehydrogenase (ubiquinone-8 & 4 protons) | NADH [cytosol] + 5 H+ [cytosol] + Ubiquinone-8 [cytosol] => NAD [cytosol] + Ubiquinol-8 [cytosol] + 4 H+ [extracellularC] | several | 1.6.5.3 | - | -
NADH dehydrogenase (methylmenaquinone-7 & 4 protons) | NADH [cytosol] + 5 H+ [cytosol] + methylmenaquinone 7 [cytosol] => NAD [cytosol] + methymenaquinol 7 [cytosol] + 4 H+ [extracellularC] | several | 1.6.5.3 | - | -
NADH dehydrogenase (ubiquinone-8 & 3.5 protons) | NADH [cytosol] + 4.5 H+ [cytosol] + Ubiquinone-8 [cytosol] => NAD [cytosol] + Ubiquinol-8 [cytosol] + 3.5 H+ [extracellularC] | several | 1.6.5.3 | - | -
t_Sulfite | Sulfite [boundary] <=> Sulfite [cytosol] | several | - | - | -

Subsystem: Transport